One subsystem of Achromobacter xylosoxidans GCA_900009115.1 (cristalzucsd/Achromobacter_xylosoxidans), a genome-scale metabolic model of Achromobacter xylosoxidans: 6 reactions and 12 genes.
The model file names no subsystems; reactions are grouped by the subsystem or pathway that their identifiers have in BiGG, VMH, KEGG or MetaCyc, so a group may be only a fragment of its pathway.

1. Glutaminase, EC 6.3.5.2, 4.3.3.6, 6.3.5.5, 1.4.7.1, 6.3.5.4, 3.5.1.2, 6.3.4.2, 1.4.1.13, 3.5.1.38
   H2O + L-Glutamine → Ammonium + L-Glutamate  (periplasm)
   Genes: (G_CUR66179__46__1 [CUR66179.1] and G_CUR66178__46__1 [CUR66178.1]) or G_CUR64690__46__1 [CUR64690.1] or G_CUR65022__46__1 [CUR65022.1] or G_CUR69352__46__1 [CUR69352.1] or G_CUR67650__46__1 [CUR67650.1] or G_CUR67649__46__1 [CUR67649.1] or G_CUR67125__46__1 [CUR67125.1]
   Rhea 15892, 15889; KEGG R00256; MetaNetX MNXR100030

2. Glutaminase, EC 6.3.5.2, 4.3.3.6, 6.3.5.5, 1.4.7.1, 6.3.5.4, 3.5.1.2, 6.3.4.2, 1.4.1.13, 3.5.1.38
   L-Glutamine + H2O → Ammonium + L-Glutamate  (cytoplasm)
   Genes: (G_CUR66179__46__1 [CUR66179.1] and G_CUR66178__46__1 [CUR66178.1]) or G_CUR64690__46__1 [CUR64690.1] or G_CUR65022__46__1 [CUR65022.1] or G_CUR69352__46__1 [CUR69352.1] or G_CUR67650__46__1 [CUR67650.1] or G_CUR67649__46__1 [CUR67649.1] or G_CUR67125__46__1 [CUR67125.1]
   Rhea 15892, 15889; KEGG R00256; MetaNetX MNXR100030

3. Glutamate Decarboxylase, EC 4.1.1.15
   H+ + L-Glutamate → 4-Aminobutanoate + CO2  (cytoplasm)
   Genes: G_CUR64905__46__1 [CUR64905.1]
   Rhea 17787, 17785; KEGG R00261; MetaNetX MNXR95942

4. Glutamate dehydrogenase (NADP), EC 1.4.1.13, 1.4.1.3, 1.4.1.4
   NADP+ + L-Glutamate + H2O ⇌ 2-Oxoglutarate + H+ + Ammonium + NADPH  (cytoplasm)
   Genes: G_CUR66689__46__1 [CUR66689.1] or G_CUR68469__46__1 [CUR68469.1] or (G_CUR66179__46__1 [CUR66179.1] and G_CUR66178__46__1 [CUR66178.1])
   Rhea 11613, 11614; KEGG R00248; MetaNetX MNXR100086

5. Glutamate synthase (NADPH), EC 1.4.1.13
   2-Oxoglutarate + H+ + L-Glutamine + NADPH → NADP+ + 2 L-Glutamate  (cytoplasm)
   Genes: G_CUR66179__46__1 [CUR66179.1] and G_CUR66178__46__1 [CUR66178.1]
   Rhea 15503, 15501; KEGG R00114; MetaNetX MNXR100291

6. Glutamine synthetase, EC 6.3.1.2
   Ammonium + ATP + L-Glutamate → H+ + ADP + Phosphate + L-Glutamine  (cytoplasm)
   Genes: G_CUR68641__46__1 [CUR68641.1]
   Rhea 16172, 16171; KEGG R00253; MetaNetX MNXR100024

Genes: G_CUR66179__46__1, G_CUR66178__46__1, G_CUR64690__46__1, G_CUR65022__46__1, G_CUR69352__46__1, G_CUR67650__46__1, G_CUR67649__46__1, G_CUR67125__46__1, G_CUR64905__46__1, G_CUR66689__46__1, G_CUR68469__46__1, G_CUR68641__46__1

Subsystem: Glutamate metabolism